Pentose phosphate pathway in [Enterobacter] lignolyticus SCF1
Subsystem of KBase model GCF_000164865.1, a genome-scale metabolic model of [Enterobacter] lignolyticus SCF1. It holds 18 reactions and 29 genes.
The model file names no subsystems; reactions are grouped by the subsystem or pathway that their identifiers have in BiGG, VMH, KEGG or MetaCyc, so a group may be only a fragment of its pathway.

1. ATP:D-ribose 5-phosphotransferase (rxn00772_c0), EC 2.7.1.15
   ATP + D-Ribose ⇌ ADP + H+ + ribose-5-phosphate  (cytosol)
   Genes: ENTCL_RS00155 and ENTCL_RS22090

2. D-ribose-5-phosphate aldose-ketose-isomerase (rxn00777_c0), EC 5.3.1.6
   ribose-5-phosphate ⇌ D-Ribulose5-phosphate  (cytosol)
   Genes: ENTCL_RS04195

3. D-Ribulose-5-phosphate 3-epimerase (rxn01116_c0), EC 5.1.3.1
   D-Ribulose5-phosphate ⇌ D-Xylulose5-phosphate  (cytosol)
   Genes: ENTCL_RS01745 and ENTCL_RS17300

4. Sedoheptulose-7-phosphate:D-glyceraldehyde-3-phosphate glycolaldehyde transferase (rxn01200_c0), EC 2.2.1.1
   Glyceraldehyde3-phosphate + Sedoheptulose7-phosphate ⇌ ribose-5-phosphate + D-Xylulose5-phosphate  (cytosol)
   Genes: (ENTCL_RS04100 and ENTCL_RS06475) or (ENTCL_RS07135 and ENTCL_RS14345) or (ENTCL_RS07130 and ENTCL_RS14340)

5. ATP:D-ribose-5-phosphate diphosphotransferase (rxn00770_c0), EC 2.7.6.1
   ATP + ribose-5-phosphate ⇌ AMP + H+ + PRPP  (cytosol)
   Genes: ENTCL_RS10185

6. D-Ribose 1,5-phosphomutase (rxn00778_c0), EC 5.4.2.2, 5.4.2.7
   Ribose 1-phosphate ⇌ ribose-5-phosphate  (cytosol)
   Genes: ENTCL_RS18720

7. ATP:2-dehydro-3-deoxy-D-gluconate 6-phosphotransferase (rxn01123_c0), EC 2.7.1.178, 2.7.1.45
   ATP + 2-keto-3-deoxygluconate ⇌ ADP + H+ + 2-Keto-3-deoxy-6-phosphogluconate  (cytosol)
   Genes: ENTCL_RS01090

8. 2-dehydro-3-deoxy-D-gluconate-6-phosphate D-glyceraldehyde-3-phosphate-lyase (rxn03884_c0), EC 4.1.2.-, 4.1.2.14
   2-Keto-3-deoxy-6-phosphogluconate ⇌ Pyruvate + Glyceraldehyde3-phosphate  (cytosol)
   Genes: ENTCL_RS19565 and ENTCL_RS19060 and ENTCL_RS09690

9. sedoheptulose-7-phosphate:D-glyceraldehyde-3-phosphate glyceronetransferase (rxn01333_c0), EC 2.2.1.2
   Glyceraldehyde3-phosphate + Sedoheptulose7-phosphate ⇌ D-fructose-6-phosphate + D-Erythrose4-phosphate  (cytosol)
   Genes: ENTCL_RS18530 and ENTCL_RS14860 and ENTCL_RS06480 and ENTCL_RS21565

10. 2-deoxy-D-ribose-5-phosphate acetaldehyde-lyase (D-glyceraldehyde-3-phosphate-forming) (rxn00784_c0), EC 4.1.2.4
   deoxyribose-5-phosphate ⇌ Acetaldehyde + Glyceraldehyde3-phosphate  (cytosol)
   Genes: ENTCL_RS18730

11. 2-Deoxy-D-ribose 1-phosphate 1,5-phosphomutase (rxn01986_c0), EC 5.4.2.7
   deoxyribose-1-phosphate ⇌ deoxyribose-5-phosphate  (cytosol)
   Genes: ENTCL_RS18720

12. Deoxyribokinase (rxn01987_c0), EC 2.7.1.15
   ADP + H+ + deoxyribose-5-phosphate ⇌ ATP + Thyminose  (cytosol)
   Genes: ENTCL_RS00155 and ENTCL_RS22090

13. beta-D-Glucose-6-phosphate:NADP+ 1-oxoreductase (rxn01975_c0), EC 1.1.1.49
   NADP + beta-D-Glucose 6-phosphate ⇌ NADPH + H+ + 6-phospho-D-glucono-1-5-lactone  (cytosol)
   Genes: ENTCL_RS09680

14. 6-Phospho-D-glucono-1,5-lactone lactonohydrolase (rxn01476_c0), EC 3.1.1.31
   H2O + 6-phospho-D-glucono-1-5-lactone → H+ + 6-Phospho-D-gluconate  (cytosol)
   Genes: ENTCL_RS15205

15. 6-Phospho-D-gluconate hydro-lyase(2-dehydro-3-deoxy-6-phospho-D-gluconate-forming) (rxn01477_c0), EC 4.2.1.12
   6-Phospho-D-gluconate → H2O + 2-Keto-3-deoxy-6-phosphogluconate  (cytosol)
   Genes: ENTCL_RS09685

16. 6-Phospho-D-gluconate:NADP+ 2-oxidoreductase (decarboxylating) (rxn01115_c0), EC 1.1.1.351, 1.1.1.44
   NADP + 6-Phospho-D-gluconate → NADPH + CO2 + D-Ribulose5-phosphate  (cytosol)
   Genes: ENTCL_RS08285

17. ATP:D-Gluconate 6-phosphotransferase (rxn01275_c0), EC 2.7.1.12
   ATP + GLCN ⇌ ADP + H+ + 6-Phospho-D-gluconate  (cytosol)
   Genes: ENTCL_RS18390 and ENTCL_RS01525

18. D-Glucono-1,5-lactone lactonohydrolase (rxn01107_c0), EC 3.1.1.17
   H2O + Gluconolactone → H+ + GLCN  (cytosol)
   Genes: ENTCL_RS00825

Genes: ENTCL_RS19565, ENTCL_RS19060, ENTCL_RS09690, ENTCL_RS04195, ENTCL_RS00155, ENTCL_RS22090, ENTCL_RS09685, ENTCL_RS01090, ENTCL_RS01745, ENTCL_RS17300, ENTCL_RS15205, ENTCL_RS18530, ENTCL_RS14860, ENTCL_RS06480, ENTCL_RS21565, ENTCL_RS18720, ENTCL_RS18730, ENTCL_RS10185, ENTCL_RS08285, ENTCL_RS04100, ENTCL_RS06475, ENTCL_RS07135, ENTCL_RS14345, ENTCL_RS07130, ENTCL_RS14340, ENTCL_RS18390, ENTCL_RS01525, ENTCL_RS09680, ENTCL_RS00825